N-Glycan biosynthesis in Methanocaldococcus jannaschii (strain ATCC 43067 / DSM 2661 / JAL-1 / JCM 10045 / NBRC 100440)
Subsystem of Path2Models BMID000000140493, a genome-scale metabolic model of Methanocaldococcus jannaschii (strain ATCC 43067 / DSM 2661 / JAL-1 / JCM 10045 / NBRC 100440). It holds 3 reactions and 4 genes.
The model assigns no subsystems; reactions are grouped by the KEGG pathway of their KEGG reaction, so a group may be only a fragment of its pathway. Arrows are two-way because the pipeline did not curate directions.

- Dolichyl diphosphate + MNXM9288 ⇌ Protein asparagine + MNXM9308 in the intracellular. R05976_c (EC 2.4.99.18), encoded by MJ_RS08150 [MJ_1525].
- UDP-N-acetyl-alpha-D-glucosamine(2-) + Dolichyl phosphate ⇌ UMP(2-) + N-Acetyl-D-glucosaminyldiphosphodolichol in the intracellular. UDP-N-acetyl-D-glucosamine:dolichyl-phosphate N-acetyl-D-glucosamine phosphotransferase (EC 2.7.8.15), encoded by MJ_RS05950 [MJ_1113].
- H(+) + GDP-alpha-D-mannose + Dolichyl phosphate ⇌ Dolichyl phosphate D-mannose + GDP(2-) in the intracellular. GDPmannose:dolichyl-phosphate O-beta-D-mannosyltransferase (EC 2.4.1.83), encoded by MJ_RS02880 [MJ_0544] or MJ_RS06535 [MJ_1222].

Genes: MJ_RS08150, MJ_RS05950, MJ_RS02880, MJ_RS06535